iNRG857_1313 (pascalaldo/bigg_models_data): Exchange and demand reactions
Organism: an organism or community that the file does not name
343 reactions.

Boundary reactions, cytosol, leaves the system: p-Cresol; 5'-deoxyribose; Aminoacetaldehyde; S-Adenosyl-4-methylthio-2-oxobutanoate; (2R,4S)-2-methyl-2,3,3,4-tetrahydroxytetrahydrofuran; Oxamate.

Boundary reactions, extracellular space, leaves the system: (R)-Propane-1,2-diol; (S)-Propane-1,2-diol; 1,4-alpha-D-glucan; 1,5-Diaminopentane; 2',3'-Cyclic AMP; 2',3'-Cyclic CMP; 2',3'-Cyclic GMP; 2',3'-Cyclic UMP; 2,3-diaminopropionate; meso-2,6-Diaminoheptanedioate; 2-Dehydro-3-deoxy-D-gluconate; 3,4-Dihydroxyphenylacetaldehyde; 3'-AMP; 3'-cmp; 3'-GMP; 3-hydroxycinnamic acid; 3-Hydroxypropanoate; 3-(3-hydroxy-phenyl)propionate; 3'-UMP; 4-Aminobutanoate; 4-Hydroxyphenylacetaldehyde; 5-Dehydro-D-gluconate; 5-Methylthio-D-ribose; L-alanine-D-glutamate; L-alanine-D-glutamate-meso-2,6-diaminoheptanedioate; L-alanine-D-glutamate-meso-2,6-diaminoheptanedioate-D-alanine; L-alanine-L-glutamate; Acetate; Acetoacetate; Acetaldehyde; N-Acetyl-D-galactosamine; N-Acetyl-D-galactosamine 1-phosphate; N-Acetyl-D-glucosamine; N-Acetyl-D-glucosamine 1-phosphate; N-Acetyl-D-mannosamine; N-Acetylmuramate; N-Acetylneuraminate; 4-Amino-4-deoxy-L-arabinose modified core oligosaccharide lipid A; O-Acetyl-L-serine; Adenine; Adenosine; Adenosylcobalamin; silver; Agmatine; 2-Oxoglutarate; beta-Alanine; D-Alanine; L-Alanine; D-Alanyl-D-alanine; D-Allose; Allantoin; AMP; N-Acetyl-D-glucosamine(anhydrous)N-Acetylmuramic acid; L-Arabinose; Arbutin; aerobactin minus Fe3; Aerobactin; L-Arginine; L-Ascorbate; L-Asparagine; arsenite; L-Aspartate; Biotin; Butyrate (n-C4:0); butanesulfonate; Cobinamide; Cadmium; Cys-Gly; Choline; N,N'-diacetylchitobiose; Citrate; Chloramphenicol; CMP; core oligosaccharide lipid A; core oligosaccharide lipid A diphosphate; coprogen; coprogen unloaded (no Fe(III)); L-Carnitine; D-Carnitine; Cytosine; Cu+; Hydrogen cyanide; Cyanate; D-Cysteine; L-Cysteine; Cytidine; Deoxyadenosine; dAMP; Decanoate (n-C10:0); dCMP; Deoxycytidine; Dodecanoate (n-C12:0); dGMP; Deoxyguanosine; Dihydroxyacetone; dIMP; Deoxyinosine; Dimethyl sulfide; Dimethyl sulfoxide; Dopamine; doxorubicin; dTMP; dUMP; Deoxyuridine; (enterobacterial common antigen)x4 core oligosaccharide lipid A; phosphoethanolamine KDO(2)-lipid (A); Enterochelin; Ethanolamine; ethanesulfonate; Ethanol; D-Fructose 6-phosphate; Formaldehyde; Fe(III)dicitrate; ferric 2,3-dihydroxybenzoylserine; Fe(III)hydroxamate; Fe(III)hydoxamate, unloaded; Ferrichrome; Ferrichrome minus Fe(III); Fe-enterobactin; ferroxamine; ferroxamine minus Fe(3); Formate; D-Fructose; fructoselysine; D-Fructuronate; L-Fucose; Fumarate; fusidic acid; D-Glucose 1-phosphate; sn-Glycero-3-phosphocholine; sn-Glycero-3-phosphoethanolamine; Glycerophosphoglycerol; sn-Glycero-3-phospho-1-inositol; Glycerophosphoserine; D-Glucose 6-phosphate; D-Galactose; beta D-Galactose; alpha-D-Galactose 1-phosphate; D-Galactarate; D-Galactonate; L-Galactonate; Galactitol; D-Galacturonate; D-Glucosamine; D-Glucosamine 6-phosphate; gamma-butyrobetaine; GDP; D-Gluconate; D-Glucarate; D-Glucuronate.

Boundary reactions, extracellular space, leaves the system: D-Glucuronate 1-phosphate; L-Glutamine; L-Glutamate; Glycine; D-Glyceraldehyde; Glycine betaine; Glycerol; (R)-Glycerate; Glycerol 2-phosphate; Glycerol 3-phosphate; Glycolate; GMP; Guanosine; Oxidized glutathione; Reduced glutathione; GTP; Guanine; H2; Hydrogen peroxide; Hydrogen sulfide; hepta-acylated core oligosaccharide lipid A (E. coli); hepta-acylated KDO(2)-lipid (A); Hexadecanoate (n-C16:0); Hexadecenoate (n-C16:1); Hg2+; L-Histidine; L-Homoserine; Hexanoate (n-C6:0); Hypoxanthine; L-Idonate; L-Isoleucine; IMP; Indole; myo-Inositol; Inosine; Isethionic acid; KDO(2)-lipid IV(A); D-Lactate; L-Lactate; Lactose; L-Leucine; KDO(2)-lipid (A); cold adapted KDO(2)-lipid (A); Lipoate; L-Lysine; L-Lyxose; D-Malate; L-Malate; Maltose; Maltohexaose; Maltopentaose; Maltotriose; Maltotetraose; D-Mannose; D-Mannose 6-phosphate; 2(alpha-D-Mannosyl)-D-glycerate; Melibiose; Methanol; D-Methionine; L-Methionine; L-methionine-R-sulfoxide; L-Methionine Sulfoxide; minocycline; myo-Inositol hexakisphosphate; S-Methyl-L-methionine; D-Mannitol; methanesulfonate; Nitrous oxide; Nicotinate; NMN; Nitric oxide; Nitrite; Nitrate; novobiocin; (O16 antigen)x4 core oligosaccharide lipid A; Superoxide anion; octadecanoate (n-C18:0); octadecenoate (n-C18:1); octanoate (n-C8:0); Ornithine; Orotate; Phenylacetaldehyde; Phenethylamine; L-Phenylalanine; Protoheme; (R)-Pantothenate; Propionate (n-C3:0); Propanal; Phenylpropanoate; Phosphonate; L-Proline; L-Prolinylglycine; psicoselysine; O-Phospho-L-serine; Putrescine; Pyridoxamine; Pyridoxal; Pyridoxine; Pyruvate; Quinate; alpha-D-Ribose 5-phosphate; rifampin; D-Ribose; L-Rhamnose; D-Sorbitol; D-Serine; L-Serine; Shikimate; sulfur dioxide; Sulfite; Spermidine; Succinate; Sucrose; sulfoacetate; D-tartrate; L-tartrate; Taurine; Thiocyanate; Thiamin; L-Threonine; L-Threonine O-3-phosphate; Thymine; Thymidine; trimethylamine; Trimethylamine N-oxide; Trehalose; L-Tryptophan; Thiosulfate; tetradecanoate (n-C14:0); tetradecenoate (n-C14:1); tetracycline; Tyramine; L-Tyrosine; Phosphotyrosine; UDP-N-acetyl-D-glucosamine; UDP-N-acetyl-D-galactosamine; UDPglucose; UDPgalactose; UDP-D-glucuronate; UMP; Uracil; Urea; Uridine; L-Valine; Xanthine; Xanthosine 5'-phosphate; Xanthosine; D-Xylose; L-Xylulose; 3 Hydroxyphenylacetic acid.

Boundary reactions, extracellular space, leaves the system: O6 antigen x4 core oligosaccharide lipid A; 3 Nitrotyramine; 6 Aminopenicillanic acid; 4 Hydroxyphenylacetic acid; Penicillin G; Phenylacetic acid; Salicin; D Galactosamine; Raffinose; D-Arabinose; 4-Hydroxyphenylacetate.

Boundary reactions, extracellular space, both ways: Calcium; Cob(I)alamin; Chloride; CO2; Co2+; Cu2+; Fe2+; Fe3+; D-Glucose; H+; H2O; potassium; magnesium; Mn2+; Molybdate; Sodium; Ammonium; nickel; O2; Phosphate; Selenate; selenite; Sulfate; tungstate; Zinc.

Boundary reactions, periplasm, leaves the system: 2 3 2'3' Tetrakis beta hydroxymyristoyl D glucosaminyl 1 6 beta D glucosamine 1 4' bisphosphate.